# Cardiolipin Biosynthesis CL(12:0/18:0/18:0/24:0) (PW192786)

Organism: Homo sapiens
Category: Metabolic

## Description
Cardiolipin (CL) is an important component of the inner mitochondrial membrane where it constitutes about 20% of the total lipid composition. It is essential for the optimal function of numerous enzymes that are involved in mitochondrial energy metabolism (Wikipedia). Cardiolipin biosynthesis occurs mainly in the mitochondria, but there also exists an alternative synthesis route for CDP-diacylglycerol that takes place in the endoplasmic reticulum. This second route may supplement this pathway. All membrane-localized enzymes are coloured dark green in the image. First, dihydroxyacetone phosphate (or glycerone phosphate) from glycolysis is used by the cytosolic enzyme glycerol-3-phosphate dehydrogenase [NAD(+)] to synthesize sn-glycerol 3-phosphate. Second, the mitochondrial outer membrane enzyme glycerol-3-phosphate acyltransferase esterifies an acyl-group to the sn-1 position of sn-glycerol 3-phosphate to form 1-acyl-sn-glycerol 3-phosphate (lysophosphatidic acid or LPA). Third, the enzyme 1-acyl-sn-glycerol-3-phosphate acyltransferase converts LPA into phosphatidic acid (PA or 1,2-diacyl-sn-glycerol 3-phosphate) by esterifying an acyl-group to the sn-2 position of the glycerol backbone. PA is then transferred to the inner mitochondrial membrane to continue cardiolipin synthesis. Fourth, magnesium-dependent phosphatidate cytidylyltransferase catalyzes the conversion of PA into CDP-diacylglycerol. Fifth, CDP-diacylglycerol--glycerol-3-phosphate 3-phosphatidyltransferase synthesizes phosphatidylglycerophosphate (PGP). Sixth, phosphatidylglycerophosphatase and protein-tyrosine phosphatase dephosphorylates PGP to form phosphatidylglycerol (PG). Last, cardiolipin synthase catalyzes the synthesis of cardiolipin by transferring a phosphatidyl group from a second CDP-diacylglycerol to PG. It requires a divalent metal cation cofactor.

## Proteins
Glycerol-3-phosphate dehydrogenase [NAD(+)], cytoplasmic (GPD1, P21695); 1-Acyl-sn-glycerol-3-phosphate acyltransferase epsilon (AGPAT5, Q9NUQ2); Phosphatidate cytidylyltransferase 2 (CDS2, O95674); CDP-diacylglycerol--glycerol-3-phosphate 3-phosphatidyltransferase, mitochondrial (PGS1, Q32NB8); Phosphatidylglycerophosphatase and protein-tyrosine phosphatase 1 (PTPMT1, Q8WUK0); Cardiolipin synthase (CRLS1, Q9UJA2); Glycerol-3-phosphate acyltransferase

## Genes in the diagram
GPAM

## Metabolites
CDP-DG(12:0/18:0); CDP-DG(18:0/24:0); CL(12:0/18:0/18:0/24:0); Coenzyme A; Cytidine monophosphate; Cytidine triphosphate; Dihydroxyacetone phosphate; Glycerol 3-phosphate; Hydrogen Ion; Lauroyl-CoA; LysoPA(12:0/0:0); NAD; NADH; PA(12:0/18:0); PG(16:0/16:0); PGP(12:0/18:0); Phosphate; Pyrophosphate; Stearoyl-CoA; Water

## Reactions among these elements
1. Dihydroxyacetone phosphate + NADH => Glycerol 3-phosphate + NAD; catalysed by Glycerol-3-phosphate dehydrogenase [NAD(+)], cytoplasmic (GPD1)
2. Lauroyl-CoA + Glycerol 3-phosphate => Coenzyme A + LysoPA(12:0/0:0); catalysed by Glycerol-3-phosphate acyltransferase (GPAM), glycerol-3-phosphate acyltransferase

## References
PMID 16678169, PMID 21173190, PMID 22409430, PMID 18238778